One subsystem of Path2Models BMID000000141631, a genome-scale metabolic model of Rhizobium etli (strain CFN 42 / ATCC 51251): 1 reaction and 3 genes.
The model assigns no subsystems; reactions are grouped by the KEGG pathway of their KEGG reaction, so a group may be only a fragment of its pathway. Arrows are two-way because the pipeline did not curate directions.

1. sedoheptulose-7-phosphate:D-glyceraldehyde-3-phosphate glycolaldehydetransferase, EC 2.2.1.-, 2.2.1.1
   sedoheptulose 7-phosphate(2-) + 1-deoxy-1-imino-D-erythrose 4-phosphate ⇌ 3-amino-3-deoxy-D-fructose 6-phosphate + D-ribose 5-phosphate  (intracellular)
   Genes: RHE_CH02397 or RHE_CH02398 or RHE_CH03495

Subsystem: Biosynthesis of ansamycins